One subsystem of Lactobacillus delbrueckii subsp. bulgaricus ATCC 11842 = JCM 1002 (Tjmoutinho/Lactobacillus), a genome-scale metabolic model of Lactobacillus delbrueckii subsp. bulgaricus ATCC 11842 = JCM 1002: 3 reactions and 4 genes.
The model file names no subsystems; reactions are grouped by the subsystem or pathway that their identifiers have in BiGG, VMH, KEGG or MetaCyc, so a group may be only a fragment of its pathway.

reaction | equation | compartment | EC | gene rule | PMID
4-hydroxy-5-phenyltetrahydro-1,3-oxazin-2-one:NAD+ oxidoreductase | NAD + 4-Hydroxy-5-phenyltetrahydro-1,3-oxazin-2-one ⇌ NADH + H+ + 5-Phenyl-1,3-oxazinane-2,4-dione | cytosol | 1.1.1.1 | 390333_._12_._peg_._1145 or 390333_._12_._peg_._2725 or 390333_._12_._peg_._2726 or 390333_._12_._peg_._2727 | -
alcophosphamide:NAD+ oxidoreductase | NADH + H+ + Aldophosphamide ⇌ NAD + Alcophosphamide | cytosol | 1.1.1.1 | 390333_._12_._peg_._1145 or 390333_._12_._peg_._2725 or 390333_._12_._peg_._2726 or 390333_._12_._peg_._2727 | -
2-phenyl-1,3-propanediol monocarbamate:NAD+ oxidoreductase | NAD + 2-Phenyl-1,3-propanediol monocarbamate ⇌ NADH + H+ + 3-Carbamoyl-2-phenylpropionaldehyde | cytosol | 1.1.1.1 | 390333_._12_._peg_._1145 or 390333_._12_._peg_._2725 or 390333_._12_._peg_._2726 or 390333_._12_._peg_._2727 | -

Subsystem: Drug metabolism - cytochrome P450